AGORA2 Campylobacter coli 67 8: genome-scale metabolic model of Campylobacter coli 67 8 (version 2.01)
AGORA2 reconstructs the metabolism of human-associated microbes: drafts from KBase/ModelSEED refined with the DEMETER pipeline (Heinken et al. 2023, PMID 36658342).

The model has 1298 reactions, 1307 metabolites and 546 genes. Metabolites by compartment: cytosol 1067, extracellular space 120, periplasm 120.

Subsystems (reactions, genes):
- Transport, periplasmatic: 237, 0
- Exchange/demand reaction: 129, 101
- Glycerophospholipid metabolism: 124, 31
- Fatty acid synthesis: 95, 5
- Nucleotide interconversion: 39, 24
- Folate metabolism: 33, 20
- Lipopolysaccharide biosynthesis: 30, 16
- Arginine and proline metabolism: 28, 28
- Glycolysis/gluconeogenesis: 25, 19
- Valine, leucine, and isoleucine metabolism: 24, 18
- Cell wall biosynthesis: 24, 26
- Xenobiotics metabolism: 23, 14
- Citric acid cycle: 19, 20
- Ubiquinone and other terpenoid-quinone biosynthesis: 18, 0
- Peptide metabolism: 18, 2
- Methionine and cysteine metabolism: 16, 13
- Glycine, serine, alanine, and threonine metabolism: 16, 22
- Histidine metabolism: 14, 15
- Pyruvate metabolism: 13, 15
- Pentose phosphate pathway: 13, 22
- Propanoate metabolism: 12, 16
- Lysine metabolism: 12, 12
- Vitamin B6 metabolism: 12, 8
- Terpenoid backbone biosynthesis: 12, 9
- Vitamin B12 metabolism: 11, 1
- Aminosugar metabolism: 11, 10
- Purine synthesis: 11, 14
- Tryptophan metabolism: 11, 11
- Phenylalanine metabolism: 11, 12
- Alanine and aspartate metabolism: 10, 16
- Vitamin B2 metabolism: 10, 7
- Reactions with no subsystem: 10, 2
- Miscellaneous: 9, 8
- CoA synthesis: 9, 10
- NAD metabolism: 9, 7
- Urea cycle: 8, 7
- Pyrimidine synthesis: 8, 18
- Heme synthesis: 8, 7
- Pyrimidine catabolism: 7, 5
- Pentose and glucuronate interconversions: 7, 9
- Glutathione metabolism: 7, 5
- Thiamine metabolism: 7, 7
- Glutamate metabolism: 7, 8
- Sulfur metabolism: 7, 7
- Fructose and mannose metabolism: 7, 6
- Beta-alanine metabolism: 6, 11
- Nucleotide sugar metabolism: 6, 9
- Glyoxylate and dicarboxylate metabolism: 6, 5
- Flavonoid, isoflavonoid, and polyphenol metabolism: 6, 6
- Biotin metabolism: 5, 8
- Unassigned: 5, 3
- Tyrosine metabolism: 4, 9
- N-glycan degradation: 4, 4
- Fatty acid oxidation: 4, 8
- Atrazine degradation: 4, 3
- Phenylpropanoid biosynthesis: 4, 2
- Galactose metabolism: 4, 7
- O-glycan degradation: 4, 1
- Inositol phosphate metabolism: 4, 4
- Others: 4, 6
- Drug metabolism: 3, 2
- Ascorbate and aldarate metabolism: 3, 5
- Bile acid metabolism: 3, 1
- Tetrahydrobiopterin metabolism: 3, 3
- Cholesterol metabolism: 3, 2
- Squalene and cholesterol synthesis: 3, 3
- Vitamin A metabolism: 3, 4
- Benzoate degradation: 2, 2
- Purine catabolism: 2, 4
- Nucleotide salvage pathway: 2, 4
- Methane metabolism: 2, 1
- Starch and sucrose metabolism: 2, 5
- tRNA Charging: 2, 3
- Geraniol degradation: 2, 3
- Taurine and hypotaurine metabolism: 2, 4
- Histone phosphorylation: 2, 4
- Limonene and pinene degradation: 2, 2
- ROS detoxification: 2, 7
- Carbon fixation pathways in prokaryotes: 1, 2
- Steroid metabolism: 1, 1
- Butanoate metabolism: 1, 1
- Zeatin biosynthesis: 1, 1
- Aminobenzoate degradation: 1, 1
- Transport, extracellular: 1, 0
- C5-branched dibasic acid metabolism: 1, 1
- Toluene degradation: 1, 1
- Nicotine degradation: 1, 1
- Naphthalene degradation: 1, 1
- Oxidative phosphorylation: 1, 2
- Carbon fixation in photosynthetic organisms: 1, 1
- Isoquinoline alkaloid biosynthesis: 1, 1
- Bile acid synthesis: 1, 2